BC (cumbof/muODE): sulfolactate degradation III
Organism: an organism or community that the file does not name
7 reactions and 2 genes.

1. L-Aspartate:2-oxoglutarate aminotransferase (rxn00260_c0), EC 2.6.1.1, 2.6.1.57, 2.6.1.27
   2-Oxoglutarate + L-Aspartate <=> L-Glutamate + Oxaloacetate  (cytosol)
   Genes: CP022412_2_170 or CP022412_2_2498

2. L-Phenylalanine:2-oxoglutarate aminotransferase (rxn00493_c0), EC 2.6.1.1, 2.6.1.57, 2.6.1.27
   2-Oxoglutarate + L-Phenylalanine <=> L-Glutamate + Phenylpyruvate  (cytosol)
   Genes: CP022412_2_170 or CP022412_2_2498

3. L-Tyrosine:2-oxoglutarate aminotransferase (rxn00527_c0), EC 2.6.1.1, 2.6.1.57, 2.6.1.27
   2-Oxoglutarate + L-Tyrosine <=> L-Glutamate + p-hydroxyphenylpyruvate  (cytosol)
   Genes: CP022412_2_170 or CP022412_2_2498

4. L-Cysteine:2-oxoglutarate aminotransferase (rxn00647_c0), EC 2.6.1.1, 2.6.1.57, 2.6.1.27
   2-Oxoglutarate + L-Cysteine <=> L-Glutamate + Mercaptopyruvate  (cytosol)
   Genes: CP022412_2_170 or CP022412_2_2498

5. L-Cysteate:2-oxoglutarate aminotransferase (rxn01757_c0), EC 2.6.1.1, 2.6.1.57, 2.6.1.27
   2-Oxoglutarate + L-Cysteate <=> L-Glutamate + 3-Sulfopyruvate  (cytosol)
   Genes: CP022412_2_170 or CP022412_2_2498

6. 3-Sulfino-L-alanine:2-oxoglutarate aminotransferase (rxn01906_c0), EC 2.6.1.1, 2.6.1.57, 2.6.1.27
   2-Oxoglutarate + 3-Sulfinoalanine <=> L-Glutamate + 3-Sulfinopyruvate  (cytosol)
   Genes: CP022412_2_170 or CP022412_2_2498

7. L-erythro-4-Hydroxyglutamate:2-oxoglutarate aminotransferase (rxn15507_c0), EC 2.6.1.1, 2.6.1.57, 2.6.1.27
   2-Oxoglutarate + (2S,4R)-2-amino-4-hydroxypentanedioate <=> L-Glutamate + (2R)-2-hydroxy-4-oxopentanedioate  (cytosol)
   Genes: CP022412_2_170 or CP022412_2_2498

Genes: CP022412_2_170, CP022412_2_2498